One subsystem of mitoMAP (conservative Mouse-GEM GPR patch) (james-os/Metabolic-pipeline), a genome-scale metabolic model of Mus musculus: 3 reactions and 7 genes.

1. HOXG Heme + 3 NADPH + 3 Oxygen --> Globin + Biliverdin + CO + Fe2+ + 3 NADP + 3 H2O, EC 1.14.99.3
   5 H + 3 NADPH + 3 Oxygen + Heme -> Biliverdin + CO + Fe2 + 3 H2O + 3 NADP  (cytosol)
   Genes: Hmox1 or Hmox2 or ENSG00000100292 or ENSG00000103415

2. BILIRED Biliverdin + NADPH + H+ --> Bilirubin + NADP+, EC 1.3.1.24
   Biliverdin + H + NADPH -> Bilirubin + NADP  (cytosol)
   Genes: Blvrb or Blvra

3. BILIRED2 mitoMap Biliverdin + NADH + H+ --> Bilirubin + NAD+
   Biliverdin + H + NADH -> Bilirubin + NAD  (cytosol)
   Genes: (Blvra or ENSG00000106605) or Blvrb

Subsystem: Haem Degradation